Arginine and Proline Metabolism in Yarrowia lipolytica CLIB122
Subsystem of iYLI647 (yanglu12/FBA_Analysis), a genome-scale metabolic model of Yarrowia lipolytica CLIB122. It holds 36 reactions and 29 genes.

reaction | equation | compartment | EC | gene rule | PMID
adenosylmethionine decarboxylase | H + S Adenosyl L methionine => CO2 + S_Adenosylmethioninamine | cytoplasm | 4.1.1.50 | YALI0D07535g | -
spermidine synthase | S_Adenosylmethioninamine + Putrescine => H + Spermidine + 5_Methylthioadenosine | cytoplasm | 2.5.1.16 | YALI0E33143g | -
deoxyhypusine synthase cytosolicmitochondrial | H2O [cytoplasm] + Ubiquinone_6 [mitochondrion] + Spermidine [cytoplasm] => 4_Aminobutanal [cytoplasm] + Ubiquinol_6 [mitochondrion] + 1 3 Diaminopropane [cytoplasm] | several | - | - | -
spermine synthase | S_Adenosylmethioninamine + Spermidine => H + Spermine + 5_Methylthioadenosine | cytoplasm | 2.5.1.16, 2.5.1.22 | YALI0E04763g | -
carbamoyl phosphate synthase glutamine hydrolysing | H2O + 2 ATP + Bicarbonate + L_Glutamine => 2 H + Phosphate + 2 ADP + L_Glutamate + Carbamoyl_phosphate | cytoplasm | 6.3.5.5 | YALI0C23969g and YALI0D07370g and YALI0E09493g | -
ornithine carbamoyltransferase irreversible | Carbamoyl_phosphate + Ornithine => H + Phosphate + L_Citrulline | cytoplasm | - | YALI0D14894g | -
argininosuccinate synthase reversible | L_Aspartate + ATP + L_Citrulline <=> H + AMP + Diphosphate + N omega L Arginino succinate | cytoplasm | - | - | -
argininosuccinate lyase | N omega L Arginino succinate <=> L_Arginine + Fumarate | cytoplasm | 4.3.2.1 | YALI0D26367g | -
arginase | H2O + L_Arginine => Urea + Ornithine | cytoplasm | 3.5.3.1 | YALI0E07535g | -
Ornithine Decarboxylase | H + Ornithine => CO2 + Putrescine | cytoplasm | 4.1.1.17 | YALI0B11330g | -
ornithine transaminase | 2_Oxoglutarate + Ornithine => L_Glutamate + L Glutamate 5 semialdehyde | cytoplasm | 2.6.1.13 | YALI0C04433g | -
L glutamate 5 semialdehyde dehydratase reversible | L Glutamate 5 semialdehyde <=> H2O + H + 1 Pyrroline 5 carboxylate | cytoplasm | - | - | -
pyrroline 5 carboxylate reductase | 2 H + Nicotinamide adenine dinucleotide phosphate reduced + 1 Pyrroline 5 carboxylate => Nicotinamide adenine dinucleotide phosphate + L_Proline | cytoplasm | 1.5.1.2 | YALI0B14399g | -
Prolyl tRNA synthetase | ATP + L_Proline + tRNA Pro => AMP + Diphosphate + L Prolyl tRNA Pro | cytoplasm | 6.1.1.15 | (YALI0D15620g) or (YALI0E05027g) | -
glutamate 5 kinase | ATP + L_Glutamate => ADP + L Glutamate 5 phosphate | cytoplasm | 2.7.2.11 | YALI0A19206g | -
glutamate 5 semialdehyde dehydrogenase | H + Nicotinamide adenine dinucleotide reduced + L Glutamate 5 phosphate => Phosphate + Nicotinamide adenine dinucleotide + L Glutamate 5 semialdehyde | cytoplasm | 1.2.1.41 | YALI0E30481g | -
glutamate 5 semialdehyde dehydrogenase | H + Nicotinamide adenine dinucleotide phosphate reduced + L Glutamate 5 phosphate => Nicotinamide adenine dinucleotide phosphate + Phosphate + L Glutamate 5 semialdehyde | cytoplasm | 1.2.1.41 | YALI0E30481g | -
Arginyl tRNA synthetase | ATP + L_Arginine + tRNA Arg => AMP + Diphosphate + L Arginyl tRNA Arg | cytoplasm | 6.1.1.19 | YALI0E17985g | -
amidase | H2O + 4_Guanidinobutanamide => Ammonium + 4_Guanidinobutanoate | cytoplasm | 3.5.1.4 | YALI0E11847g and YALI0E34771g and YALI0F16401g | -
Arginyl tRNA synthetase mitochondrial | ATP + L_Arginine + tRNA Arg => AMP + Diphosphate + L Arginyl tRNA Arg | mitochondrion | 6.1.1.19 | YALI0E17985g | -
carbamoyl phosphate synthase glutamine hydrolysing nuclear | 2 ATP + L_Glutamine + H2O + Bicarbonate => 2 H + 2 ADP + Carbamoyl_phosphate + L_Glutamate + Phosphate | nucleus | 6.3.5.5 | YALI0E09493g | -
L erythro 4 Hydroxyglutamate2 oxoglutarate aminotransferase | 2_Oxoglutarate + L erythro 4 Hydroxyglutamate => 4 Hydroxy 2 oxoglutarate + L_Glutamate | cytoplasm | 2.6.1.23 | YALI0B02178g and YALI0F29337g | -
L erythro 4 Hydroxyglutamate2 oxoglutarate aminotransferase peroxisomal | 2_Oxoglutarate + L erythro 4 Hydroxyglutamate => 4 Hydroxy 2 oxoglutarate + L_Glutamate | peroxisome | 2.6.1.23 | YALI0B02178g and YALI0F29337g | -
L glutamate 5 semialdehyde dehydratase reversible mitochondrial | L Glutamate 5 semialdehyde <=> H + H2O + 1 Pyrroline 5 carboxylate | mitochondrion | - | - | -
L hydroxyproline reductase NAD | 2 H + Nicotinamide adenine dinucleotide reduced + L 1 Pyrroline 3 hydroxy 5 carboxylate => Nicotinamide adenine dinucleotide + trans 4 Hydroxy L proline | cytoplasm | 1.5.1.12, 1.5.1.2 | YALI0A02541g | -
L hydroxyproline reductase NADP | 2 H + Nicotinamide adenine dinucleotide phosphate reduced + L 1 Pyrroline 3 hydroxy 5 carboxylate => Nicotinamide adenine dinucleotide phosphate + trans 4 Hydroxy L proline | cytoplasm | 1.5.1.12, 1.5.1.2 | YALI0B14399g | -
L hydroxyproline dehydrogenase NAD mitochondrial | trans 4 Hydroxy L proline + Nicotinamide adenine dinucleotide => 2 H + Nicotinamide adenine dinucleotide reduced + L 1 Pyrroline 3 hydroxy 5 carboxylate | mitochondrion | 1.5.1.12, 1.5.1.2 | YALI0B09647g | -
L 1 pyrroline 3 hydroxy 5 carboxylate dehydrogenase | 2 H2O + Nicotinamide adenine dinucleotide + L 1 Pyrroline 3 hydroxy 5 carboxylate => H + Nicotinamide adenine dinucleotide reduced + L erythro 4 Hydroxyglutamate | mitochondrion | 1.2.1.88, 1.5.1, 1.5.1.12 | YALI0B09647g | -
L erythro 4 Hydroxyglutamate2 oxoglutarate aminotransferase mitochondrial | 2_Oxoglutarate + L erythro 4 Hydroxyglutamate => 4 Hydroxy 2 oxoglutarate + L_Glutamate | mitochondrion | 2.6.1.23 | YALI0B02178g and YALI0F29337g | -
N acteylglutamate synthase mitochondrial | Acetyl_CoA + L_Glutamate => H + Coenzyme_A + N Acetyl L glutamate | mitochondrion | 2.3.1.1 | YALI0B16390g | -
acetylglutamate kinase mitochondrial | N Acetyl L glutamate + ATP => N Acetyl L glutamyl 5 phosphate + ADP | mitochondrion | 2.7.2.8 | YALI0B17666g | -
N acetyl g glutamyl phosphate reductase irreversible mitochondrial | H + N Acetyl L glutamyl 5 phosphate + Nicotinamide adenine dinucleotide phosphate reduced => N Acetyl L glutamate 5 semialdehyde + Nicotinamide adenine dinucleotide phosphate + Phosphate | mitochondrion | 1.2.1.38 | YALI0B17666g | -
acteylornithine transaminase irreversible mitochondrial | L_Glutamate + N Acetyl L glutamate 5 semialdehyde => N2 Acetyl L ornithine + 2_Oxoglutarate | mitochondrion | 2.6.1.11 | YALI0D22847g | -
ornithine transacetylase irreversible mitochondrial | L_Glutamate + N2 Acetyl L ornithine => N Acetyl L glutamate + Ornithine | mitochondrion | 2.3.1.35 | YALI0E13057g | -
L hydroxyproline dehydrogenase NADP mitochondrial | trans 4 Hydroxy L proline + Nicotinamide adenine dinucleotide phosphate => 2 H + Nicotinamide adenine dinucleotide phosphate reduced + L 1 Pyrroline 3 hydroxy 5 carboxylate | mitochondrion | 1.5.1.12, 1.5.1.2 | YALI0B09647g | -
proline oxidase NAD mitochondrial | Nicotinamide adenine dinucleotide + L_Proline => 2 H + Nicotinamide adenine dinucleotide reduced + 1 Pyrroline 5 carboxylate | mitochondrion | 1.5.1.2, 1.5.99.8 | YALI0B09625g | -